AGORA2 Escherichia coli 90 0039: Sphingolipid metabolism
Organism: Escherichia coli 90 0039
13 reactions and 8 genes.

1. N-Acetyl-D-galactosaminyl-(N-acetylneuraminyl)-D-galactosyl-D-glucosylceramide Hydrolase
   N-Acetyl-D-galactosaminyl-1,4-beta-N-acetylneuraminyl-2,3-alpha-D- galactosyl-1,4-beta-D-glucosylceramide + H2O <=> N-acetylneuraminate + GA2  (cytosol)
   Genes: WP_000871478.1

2. (N-Acetylneuraminyl)-D-galactosyl-D-glucosylceramide hydrolase
   beta-D-Galactosyl-1,4-beta-D-glucosylceramide + N-acetylneuraminate <=> alpha-N-acetylneuraminosyl-(2->3)-beta-D-galactosyl-(1->4)-beta-D-glucosylceramide(1-) + H2O  (cytosol)
   Genes: WP_000871478.1

3. beta-D-Galactosyl-1,4-beta-D-glucosylceramide galactohydrolase
   beta-D-Galactosyl-1,4-beta-D-glucosylceramide + H2O <=> D-Galactose + D-glucosyl-N-acylsphingosine  (cytosol)
   Genes: WP_000177948.1 or BC82_RS23350

4. beta-D-Galactosyl-1,4-beta-D-glucosylceramide galactohydrolase
   beta-D-Galactosyl-1,4-beta-D-glucosylceramide + H2O <=> beta D-Galactose + D-glucosyl-N-acylsphingosine  (cytosol)
   Genes: WP_000177948.1 or BC82_RS23350

5. Phosphatidate Phosphatase, EC 3.1.3.4
   ceramide 1-phosphate(2-) + H2O => N-acylsphingosine + phosphate  (cytosol)
   Genes: WP_001302045.1

6. Sphingomyelin Synthase (Homo Sapiens)
   N-acylsphingosine + Phosphatidylcholine => diglyceride + sphingomyelin betaine  (cytosol)
   Genes: WP_000461646.1

7. Sphingomyelin Phosphodiesterase, EC 3.1.4.12
   H2O + sphingomyelin betaine => choline phosphate(1-) + N-acylsphingosine + H+  (cytosol)
   Genes: BC82_RS01900

8. S-Adenosyl-L-Methionine:Phosphodimethylethanolamine N-Methyltransferase, EC 2.1.1.103
   Phosphodimethylethanolamine + S-Adenosyl-L-methionine <=> S-Adenosyl-L-homocysteine + choline phosphate(1-)  (cytosol)
   Genes: WP_000139117.1

9. S-Adenosyl-L-Methionine:Methylethanolamine Phosphate N-Methyltransferase, EC 2.1.1.103
   N-methylethanolaminium phosphate(1-) + S-Adenosyl-L-methionine <=> Phosphodimethylethanolamine + S-Adenosyl-L-homocysteine + 2 H+  (cytosol)
   Genes: WP_000139117.1

10. Phosphatidate Phosphatase, EC 3.1.3.4
   H2O + sphingosine 1-phosphate(1-) => phosphate + sphingosine(1+)  (cytosol)
   Genes: WP_001302045.1

11. Sialidase, Cytosol (Neu2)
   N-acetylneuraminosyl-D-galactosyl-N-acetyl-D-galactosaminyl-(N-acetylneuraminosyl)-D-galactosyl-D-glucosylceramide dianion + H2O => N-acetylneuraminate + ganglioside GM1  (cytosol)
   Genes: WP_000871478.1

12. Serine C-Palmitoyltransferase, EC 2.3.1.50
   H+ + Palmitoyl-CoA (n-C16:0CoA) + L-serine => (2S)-1-hydroxy-3-oxooctadecan-2-aminium + CO2 + CoA  (cytosol)
   Genes: WP_000184851.1

13. 3-Sn-Phosphatidate Phosphohydrolase Sphingolipid Metabolism, EC 3.1.3.4
   H2O + (2S,3R)-2-azaniumyl-3-hydroxyoctadecyl phosphate => phosphate + sphinganine(1+)  (cytosol)
   Genes: WP_001302045.1

Genes: WP_000871478.1, WP_000177948.1, BC82_RS23350, WP_001302045.1, BC82_RS01900, WP_000184851.1, WP_000461646.1, WP_000139117.1